A KEGG organism pathway
Organism: Salmonella enterica subsp. enterica serovar Typhimurium var. 5- CFSAN001921 (Prokaryotes > Bacteria > Enterobacteria > Salmonella)
The steps and any description are KEGG's general ones. This genome's genes are matched to them by orthology.

Interactions and regulation (reference wiring, genes placed by orthology)
* Key: -> activation, -| inhibition, => induced expression, =| repressed expression, --- binding, -+- dissociation, ..> indirect effect, -/- lost interaction, ... state change.
* Sulfate/Thiosulfate is linked to the complex of CFSAN001921_04560 [cysA] + cysW + CFSAN001921_04550 [cysU] + CFSAN001921_04545 [cysP] (relation type not given)
* Orthophosphate is linked to the complex of CFSAN001921_21155 [pstB] + pstA + pstC + CFSAN001921_21140 [pstS] (relation type not given)
* L-Lysine/L-Arginine/L-Ornithine is linked to the complex of CFSAN001921_05015 [argT] + CFSAN001921_05025 [hisQ] + CFSAN001921_05030 [hisM] + glnQ (relation type not given)
* L-Glutamine is linked to the complex of CFSAN001921_12875 [glnQ] + glnP + glnH (relation type not given)
* L-Histidine is linked to the complex of glnQ + CFSAN001921_05025 [hisQ] + CFSAN001921_05030 [hisM] + CFSAN001921_05020 [hisJ] (relation type not given)
* Lipopolysaccharide is linked to the complex of CFSAN001921_13410 [wzt] + CFSAN001921_13415 [wzm] (relation type not given)
* L-Arginine is linked to the complex of CFSAN001921_12555 [artP] + CFSAN001921_12565 [artQ] + artM + CFSAN001921_12560 [artI] + CFSAN001921_18660 [artJ]/CFSAN001921_12575 [artJ] (relation type not given)
* L-Glutamate/L-Aspartate is linked to the complex of CFSAN001921_13720 [gltL] + CFSAN001921_13710 [gltJ] + CFSAN001921_13715 [gltK] + CFSAN001921_13705 [gltI] (relation type not given)
* Spermidine/Putrescine is linked to the complex of potA + potB + potC + potD (relation type not given)
* Thiamine is linked to the complex of CFSAN001921_16895 [thiQ] + thiP + tbpA (relation type not given)
* Molybdate is linked to the complex of CFSAN001921_13135 [modF] + modC + modB + modA/CFSAN001921_01310 [modA] (relation type not given)
* L-Cystine is linked to the complex of glnQ + CFSAN001921_07305 [tcyB] + CFSAN001921_07295 [tcyA] (relation type not given)
* Lipoprotein is linked to the complex of CFSAN001921_11085 [lolD] + CFSAN001921_11080 [lolC_E_F]/CFSAN001921_11090 [lolC_E_F] (relation type not given)
* Putrescine is linked to the complex of CFSAN001921_12605 [potI] + potG + CFSAN001921_12620 [potF] + CFSAN001921_12610 [potH] (relation type not given)
* 2-Aminoethylphosphonate is linked to the complex of CFSAN001921_14905 [phnV] + CFSAN001921_14895 [phnT] + CFSAN001921_14890 [phnS] + CFSAN001921_14900 [phnU] (relation type not given)
* Lipopolysaccharide is linked to the complex of CFSAN001921_00405 [lptB] + CFSAN001921_18030 [lptG] + CFSAN001921_18035 [lptF] (relation type not given)
* Heme is linked to the complex of CFSAN001921_21330 [ccmA]/CFSAN001921_05520 [ccmA] + CFSAN001921_21335 [ccmB]/CFSAN001921_05525 [ccmB] + CFSAN001921_21340 [ccmC]/CFSAN001921_05530 [ccmC] (relation type not given)
* Maltose/Maltodextrin is linked to the complex of CFSAN001921_19265 [malK] + malG + malF + malE (relation type not given)
* Betaine/Choline/L-Proline is linked to the complex of CFSAN001921_03030 [proV] + CFSAN001921_03025 [proW] + proX (relation type not given)
* Betaine/Choline/L-Proline is linked to the complex of CFSAN001921_09675 [opuA]/CFSAN001921_05970 [opuA] + CFSAN001921_09660 [opuBD] group (CFSAN001921_09660 [opuBD], CFSAN001921_09670 [opuBD], CFSAN001921_05965 [opuBD], CFSAN001921_05975 [opuBD]) + CFSAN001921_09665 [opuC]/CFSAN001921_05960 [opuC] (relation type not given)
* Galactose oligosaccharide/Cyclomaltodextrin/Maltodextrin is linked to CFSAN001921_19265 [malK] (relation type not given)
* L-Valine/L-Leucine/L-Isoleucine is linked to the complex of livF + livG + livM + CFSAN001921_22630 [livH] + CFSAN001921_22615 [livK]/CFSAN001921_22625 [livK] (relation type not given)
* Mannitol/D-Sorbitol is linked to CFSAN001921_19265 [malK] (relation type not given)
* D-Methionine is linked to the complex of metN + CFSAN001921_14465 [metI]/CFSAN001921_16170 [metI] + metQ/CFSAN001921_14475 [metQ] (relation type not given)
* Oligopeptide is linked to the complex of CFSAN001921_08370 [oppF] + oppD + CFSAN001921_08360 [oppC] + oppB + CFSAN001921_08350 [oppA]/CFSAN001921_08695 [oppA] (relation type not given)
* Dipeptide/Heme/5-Aminolevulinate is linked to the complex of CFSAN001921_22305 [dppC] + CFSAN001921_22300 [dppB] + CFSAN001921_22295 [dppA] (relation type not given)
* alpha,alpha-Trehalose/Maltose is linked to CFSAN001921_19265 [malK] (relation type not given)
* Glutathione is linked to the complex of CFSAN001921_12765 [gsiA] + CFSAN001921_12750 [gsiD] + CFSAN001921_12755 [gsiC] + CFSAN001921_12760 [gsiB] (relation type not given)
* Phospholipid is linked to the complex of CFSAN001921_00435 [mlaF] + CFSAN001921_00440 [mlaE] + CFSAN001921_00450 [mlaC] + CFSAN001921_00445 [mlaD] + CFSAN001921_00455 [mlaB] (relation type not given)
* Vitamin B12 is linked to the complex of CFSAN001921_10450 [btuD] + CFSAN001921_10460 [btuC] + CFSAN001921_16375 [btuF] (relation type not given)
* Coelichelin/Fe-enterobactin is linked to the complex of CFSAN001921_14065 [fepB] + CFSAN001921_14075 [fepD] + CFSAN001921_14085 [fepC] + CFSAN001921_14080 [fepG] (relation type not given)
* Fe(III)hydroxamate is linked to the complex of CFSAN001921_16445 [fhuD] + CFSAN001921_16440 [fhuB] + CFSAN001921_16450 [fhuC] (relation type not given)
* Zinc cation is linked to the complex of znuC + znuB + znuA (relation type not given)
* Fe2+/Manganese is linked to the complex of CFSAN001921_02765 [sitB] + CFSAN001921_02755 [sitD] + CFSAN001921_02760 [sitC] + CFSAN001921_02770 [sitA] (relation type not given)
* Methyl beta-D-galactoside is linked to the complex of CFSAN001921_05840 [mglA] + mglC + CFSAN001921_05835 [mglB] (relation type not given)
* AI-2/D-Ribose/D-Xylose is linked to the complex of CFSAN001921_21005 [rbsA] + rbsC + CFSAN001921_20995 [rbsB] (relation type not given)
* Cobalt ion is linked to the complex of CFSAN001921_06680 [cbiQ] + CFSAN001921_06670 [cbiM] + cbiO + CFSAN001921_06675 [cbiN] (relation type not given)
* Nickel is linked to the complex of CFSAN001921_06680 [cbiQ] + CFSAN001921_06670 [cbiM] + cbiO (relation type not given)
* AI-2 is linked to the complex of CFSAN001921_20050 [lsrA] + CFSAN001921_20040 [lsrD] + CFSAN001921_20045 [lsrC] + CFSAN001921_20035 [lsrB] (relation type not given)
* Biotin is linked to the complex of CFSAN001921_01665 [ecfT] + CFSAN001921_01660 [ecfA1] + CFSAN001921_01655 [ecfA2] (relation type not given)
* sn-Glycerol 3-phosphate is linked to the complex of ugpC + CFSAN001921_22670 [ugpE] + CFSAN001921_22665 [ugpA] + CFSAN001921_22660 [ugpB] (relation type not given)

Genes
* CFSAN001921_04545: thiosulfate transporter subunit [K02048]
* CFSAN001921_20105: sulfate transporter subunit [K23163]
* CFSAN001921_04550: sulfate/thiosulfate transporter subunit [K02046]
* cysW (CFSAN001921_04555): sulfate/thiosulfate transporter permease subunit [K02047]
* CFSAN001921_04560: sulfate ABC transporter ATP-binding protein [K02045; EC 7.3.2.3]
* modA (CFSAN001921_13120): molybdenum ABC transporter substrate-binding protein [K02020]
* CFSAN001921_01310: molybdenum ABC transporter substrate-binding protein [K02020]
* modB (CFSAN001921_13115): molybdate ABC transporter permease [K02018]
* modC (CFSAN001921_13110): molybdate ABC transporter ATP-binding protein [K02017; EC 7.3.2.5]
* CFSAN001921_13135: molybdenum ABC transporter ATP-binding protein [K05776]
* tbpA (CFSAN001921_16885): thiamine ABC transporter substrate-binding protein [K02064]
* thiP (CFSAN001921_16890): thiamine transporter membrane protein [K02063]
* CFSAN001921_16895: histidine ABC transporter ATP-binding protein [K02062; EC 7.6.2.15]
* potD (CFSAN001921_11065): putrescine/spermidine ABC transporter substrate-binding protein [K11069]
* potC (CFSAN001921_11060): putrescine/spermidine ABC transporter permease [K11070]
* potB (CFSAN001921_11045): putrescine/spermidine ABC transporter permease [K11071]
* potA (CFSAN001921_11040): putrescine/spermidine ABC transporter ATPase [K11072; EC 7.6.2.11]
* CFSAN001921_12620: putrescine/spermidine ABC transporter substrate-binding protein [K11073]
* CFSAN001921_12605: putrescine/spermidine ABC transporter permease [K11074]
* CFSAN001921_12610: putrescine/spermidine ABC transporter permease [K11075]
* potG (CFSAN001921_12615): putrescine/spermidine ABC transporter ATP-binding protein [K11076; EC 7.6.2.16]
* CFSAN001921_14890: phosphonate ABC transporter substrate-binding protein [K11081]
* CFSAN001921_14905: phosphonate ABC transporter permease [K11082]
* CFSAN001921_14900: phosphonate ABC transporter permease [K11083]
* CFSAN001921_14895: phosphonate ABC transporter ATP-binding protein [K11084]
* proX (CFSAN001921_03020): glycine/betaine ABC transporter substrate-binding protein [K02002]
* CFSAN001921_03025: glycine betaine transporter membrane protein [K02001]
* CFSAN001921_03030: glycine/betaine ABC transporter ATP-binding protein [K02000; EC 7.6.2.9]
* CFSAN001921_09665: glycine/betaine ABC transporter substrate-binding protein [K05845]
* CFSAN001921_05960: osmoprotectant uptake system substrate-binding protein [K05845]
* CFSAN001921_09660: glycine/betaine ABC transporter permease [K05846]
* CFSAN001921_09670: choline ABC transporter permease [K05846]
* CFSAN001921_05965: osmoprotectant uptake system permease [K05846]
* CFSAN001921_05975: glycine/betaine ABC transporter permease [K05846]
* CFSAN001921_09675: glycine/betaine ABC transporter ATP-binding protein [K05847; EC 7.6.2.9]
* CFSAN001921_05970: glycine/betaine ABC transporter ATP-binding protein [K05847; EC 7.6.2.9]
* malE (CFSAN001921_19270): sugar ABC transporter substrate-binding protein [K10108]
* malF (CFSAN001921_19275): maltose transporter membrane protein [K10109]
* malG (CFSAN001921_19280): maltose transporter permease [K10110]
* CFSAN001921_19265: sugar ABC transporter ATP-binding protein [K10111; EC 7.5.2.-]
* CFSAN001921_00450: organic solvent ABC transporter substrate-binding protein [K07323]
* CFSAN001921_00445: phospholipid ABC transporter substrate-binding protein [K02067]
* CFSAN001921_00440: ABC transporter permease [K02066]
* CFSAN001921_00455: sulfate transporter [K07122]
* CFSAN001921_00435: organic solvent ABC transporter ATP-binding protein [K02065]
* CFSAN001921_20995: D-ribose transporter subunit RbsB [K10439]
* rbsC (CFSAN001921_21000): ribose ABC transporter permease [K10440]
* CFSAN001921_21005: D-ribose transporter ATP binding protein [K10441; EC 7.5.2.7]
* CFSAN001921_05835: methyl-galactoside ABC transporter substrate-binding protein [K10540]
* mglC (CFSAN001921_05845): beta-methylgalactoside transporter [K10541]
* CFSAN001921_05840: D-ribose transporter ATP binding protein [K10542; EC 7.5.2.11]
* CFSAN001921_22660: glycerol-3-phosphate ABC transporter substrate-binding protein [K05813]
* CFSAN001921_22665: glycerol-3-phosphate transporter permease [K05814]
* CFSAN001921_22670: glycerol-3-phosphate transporter membrane protein [K05815]
* ugpC (CFSAN001921_22675): glycerol-3-phosphate ABC transporter ATP-binding protein [K05816; EC 7.6.2.10]
* CFSAN001921_21140: phosphate ABC transporter substrate-binding protein [K02040]
* pstC (CFSAN001921_21145): phosphate transporter permease subunit PstC [K02037]
* pstA (CFSAN001921_21150): phosphate transporter permease subunit PtsA [K02038]
* CFSAN001921_21155: phosphate ABC transporter ATP-binding protein [K02036; EC 7.3.2.1]
* CFSAN001921_05015: amino acid ABC transporter substrate-binding protein [K10013]
* CFSAN001921_05030: histidine/lysine/arginine/ornithine ABC transporter permease HisM [K10015]
* CFSAN001921_05025: histidine/lysine/arginine/ornithine ABC transporter permease HisQ [K10016]
* glnQ (CFSAN001921_05035): glutamine ABC transporter ATP-binding protein [K10017; EC 7.4.2.1]
* CFSAN001921_05020: zinc transporter [K10014]
* glnH (CFSAN001921_12865): amino acid ABC transporter substrate-binding protein [K10036]
* glnP (CFSAN001921_12870): glutamine ABC transporter permease [K10037]
* CFSAN001921_12875: histidine ABC transporter ATP-binding protein [K10038; EC 7.4.2.1]
* CFSAN001921_18660: arginine ABC transporter substrate-binding protein [K09996]
* CFSAN001921_12575: arginine ABC transporter substrate-binding protein [K09996]
* CFSAN001921_12560: arginine ABC transporter substrate-binding protein [K09997]
* artM (CFSAN001921_12570): arginine transporter permease subunit ArtM [K09998]
* CFSAN001921_12565: arginine transporter permease subunit ArtQ [K09999]
* CFSAN001921_12555: amino acid ABC transporter ATP-binding protein [K10000; EC 7.4.2.1]
* CFSAN001921_13705: amino acid transporter [K10001]
* CFSAN001921_13715: glutamate/aspartate transporter permease GltK [K10002]
* CFSAN001921_13710: glutamate/aspartate ABC transporter permease GltJ [K10003]
* CFSAN001921_13720: histidine ABC transporter ATP-binding protein [K10004; EC 7.4.2.1]
* CFSAN001921_07295: cystine transporter subunit [K02424]
* CFSAN001921_07305: amino acid ABC transporter permease [K10009]
* glnQ (CFSAN001921_07310): glutamine ABC transporter ATP-binding protein [K10010; EC 7.4.2.1]
* CFSAN001921_22615: amino acid ABC transporter substrate-binding protein [K01999]
* CFSAN001921_22625: amino acid ABC transporter substrate-binding protein [K01999]
* CFSAN001921_22630: branched-chain amino acid transporter permease subunit LivH [K01997]
* livM (CFSAN001921_22635): leucine/isoleucine/valine transporter permease subunit [K01998]
* livG (CFSAN001921_22640): amino acid ABC transporter ATP-binding protein [K01995]
* livF (CFSAN001921_22645): amino acid ABC transporter ATP-binding protein [K01996]
* CFSAN001921_14475: methionine ABC transporter ATPase [K02073]
* metQ (CFSAN001921_16175): methionine ABC transporter substrate-binding protein [K02073]
* CFSAN001921_14465: methionine ABC transporter permease [K02072]
* CFSAN001921_16170: methionine ABC transporter permease [K02072]
* metN (CFSAN001921_14470): methionine ABC transporter ATP-binding protein [K02071]
* metN (CFSAN001921_16165): methionine ABC transporter ATP-binding protein [K02071]
* CFSAN001921_08350: peptide ABC transporter substrate-binding protein [K15580]
* CFSAN001921_08695: peptide ABC transporter substrate-binding protein [K15580]
* oppB (CFSAN001921_08355): peptide ABC transporter permease [K15581]
* CFSAN001921_08360: peptide ABC transporter permease [K15582]
* oppD (CFSAN001921_08365): peptide ABC transporter ATP-binding protein [K15583]
* CFSAN001921_08370: peptide ABC transporter ATP-binding protein [K10823]
* CFSAN001921_22295: peptide ABC transporter substrate-binding protein [K12368]
* CFSAN001921_22300: peptide ABC transporter permease [K12369]
* CFSAN001921_22305: peptide ABC transporter [K12370]
* CFSAN001921_08630: peptide ABC transporter permease [K19226]
* CFSAN001921_08625: peptide ABC transporter permease [K19227]
* CFSAN001921_08620: peptide ABC transporter permease [K19228]
* CFSAN001921_08615: peptide ABC transporter ATP-binding protein [K19229]
* CFSAN001921_08610: peptide ABC transporter ATP-binding protein [K19230]
* CFSAN001921_12760: glutathione ABC transporter substrate-binding protein GsiB [K13889]
* CFSAN001921_12755: glutathione ABC transporter permease [K13890]
* CFSAN001921_12750: glutathione ABC transporter permease GsiD [K13891]
* CFSAN001921_12765: glutathione ABC transporter ATP-binding protein [K13892]
* CFSAN001921_05705: peptide ABC transporter substrate-binding protein [K13893]
* CFSAN001921_05700: microcin C ABC transporter permease YejB [K13894]
* CFSAN001921_05695: microcin C ABC transporter permease [K13895]
* CFSAN001921_05690: microcin C ABC transporter ATP-binding protein YejF [K13896]
* CFSAN001921_14065: antibiotic ABC transporter substrate-binding protein [K23185]
* CFSAN001921_14075: iron-enterobactin transporter membrane protein [K23186]
* CFSAN001921_14080: iron-enterobactin transporter permease [K23187]
* CFSAN001921_14085: iron-enterobactin transporter ATP-binding protein [K23188; EC 7.2.2.17, 7.2.2.-]
* CFSAN001921_16445: iron-hydroxamate transporter substrate-binding subunit [K23227]
* CFSAN001921_16440: iron-hydroxamate transporter permease subunit [K23228]
* CFSAN001921_16450: iron-hydroxamate transporter ATP-binding protein [K10829; EC 7.2.2.16]
* CFSAN001921_16375: vitamin B12 transporter [K06858]
* CFSAN001921_10460: vtamin B12-transporter permease [K06073]
* CFSAN001921_10450: vitamin B12-transporter ATPase [K06074; EC 7.6.2.8]
* znuA (CFSAN001921_07610): zinc ABC transporter substrate-binding protein [K09815]
* znuB (CFSAN001921_07600): zinc transporter [K09816]
* znuC (CFSAN001921_07605): zinc transporter [K09817; EC 7.2.2.20]
* CFSAN001921_02770: iron ABC transporter substrate-binding protein [K11604]
* CFSAN001921_02760: membrane protein [K11605]
* CFSAN001921_02755: membrane protein [K11606]
* CFSAN001921_02765: manganese transporter [K11607]
* CFSAN001921_06675: cobalt transporter CbiN [K02009]
* CFSAN001921_06670: cobalt transporter CbiM [K02007]
* CFSAN001921_06680: cobalt transporter CbiQ [K02008]
* cbiO (CFSAN001921_06685): cobalt ABC transporter ATP-binding protein [K02006]
* CFSAN001921_01665: cobalt ABC transporter permease [K16785]
* CFSAN001921_01660: cobalt ABC transporter ATP-binding protein [K16786; EC 7.-.-.-]
* CFSAN001921_01655: cobalt ABC transporter ATP-binding protein [K16787; EC 7.-.-.-]
* CFSAN001921_20035: autoinducer [K10555]
* CFSAN001921_20045: ABC transporter permease [K10556]
* CFSAN001921_20040: histidine kinase [K10557]
* CFSAN001921_20050: hypothetical protein [K10558]
* CFSAN001921_13415: ABC transporter permease [K09690]
* CFSAN001921_13410: sugar ABC transporter ATP-binding protein [K09691; EC 7.5.2.14]
* CFSAN001921_11080: transporter [K09808]
* CFSAN001921_11090: transporter [K09808]
* CFSAN001921_11085: cell division protein FtsE [K09810; EC 7.6.2.-]
* CFSAN001921_21345: hypothetical protein [K02196]
* CFSAN001921_05535: hypothetical protein [K02196]
* CFSAN001921_21340: heme ABC transporter permease [K02195]
* CFSAN001921_05530: heme ABC transporter permease [K02195]
* CFSAN001921_21335: heme ABC transporter permease [K02194]
* CFSAN001921_05525: heme ABC transporter permease [K02194]
* CFSAN001921_21330: cytochrome C biogenesis protein CcmA [K02193; EC 7.6.2.5]
* CFSAN001921_05520: cytochrome C biogenesis protein CcmA [K02193; EC 7.6.2.5]
* CFSAN001921_18035: lipopolysaccharide ABC transporter permease LptF [K07091]
* CFSAN001921_18030: lipopolysaccharide ABC transporter permease [K11720]
* CFSAN001921_00405: sulfate ABC transporter ATP-binding protein [K06861; EC 7.5.2.5]
* ftsX (CFSAN001921_22605): cell division protein FtsX [K09811]
* CFSAN001921_22600: cell division protein FtsE [K09812]
* CFSAN001921_24650: ABC transporter ATP-binding protein [K14698; EC 7.-.-.-]
* CFSAN001921_24655: ABC transporter permease [K14699; EC 7.-.-.-]
* CFSAN001921_12285: ATP-binding protein [K11085; EC 7.5.2.6]
* CFSAN001921_14730: multidrug ABC transporter ATP-binding protein [K18889]
* CFSAN001921_14725: multidrug ABC transporter ATP-binding protein [K18890]
* CFSAN001921_03210: multidrug ABC transporter ATPase [K18895]
* CFSAN001921_03580: ATP-binding protein [K12541]
* CFSAN001921_19110: antibiotic ABC transporter ATP-binding protein [K12541]
* CFSAN001921_12420: glutathione ABC transporter ATP-binding protein [K16012]
* CFSAN001921_12415: glutathione ABC transporter ATP-binding protein [K16013]
* glnQ (CFSAN001921_12485): glutamine ABC transporter ATP-binding protein [K05685; EC 7.6.2.-]
* CFSAN001921_05475: multidrug ABC transporter ATP-binding protein [K06159]

Name of this pathway: ABC transporters - Salmonella enterica subsp. enterica serovar Typhimurium var. 5- CFSAN001921
KEGG pathway setc02010
Class: Environmental Information Processing > Membrane transport
